Lactobacillus helveticus DSM 20075 = CGMCC 1.1877 (Tjmoutinho/Lactobacillus): genome-scale metabolic model of Lactobacillus helveticus DSM 20075 = CGMCC 1.1877
File 585520.12.xml in the GitHub repository Tjmoutinho/Lactobacillus.

The model has 965 reactions, 1049 metabolites and 441 genes. Metabolites by compartment: cytosol 957, extracellular 92.
The model file names no subsystems; reactions are grouped by the subsystem or pathway that their identifiers have in BiGG, VMH, KEGG or MetaCyc, so a group may be only a fragment of its pathway.

Subsystems (reactions, genes):
- Reactions with no subsystem: 278, 201
- Transport: 94, 52
- Exchange and demand reactions: 93, 0
- Purine metabolism: 51, 44
- Pyrimidine metabolism: 37, 40
- Porphyrin and chlorophyll metabolism: 24, 1
- Fatty acid biosynthesis: 18, 4
- Glycolysis / Gluconeogenesis: 17, 28
- Pentose phosphate pathway: 15, 14
- Folate biosynthesis: 12, 6
- Glycine, serine and threonine metabolism: 12, 9
- Cysteine and methionine metabolism: 11, 12
- Starch and sucrose metabolism: 11, 9
- Pantothenate and CoA biosynthesis: 11, 6
- Amino sugar and nucleotide sugar metabolism: 11, 9
- Nicotinate and nicotinamide metabolism: 10, 10
- Galactose metabolism: 9, 11
- Glycerophospholipid metabolism: 9, 8
- Arginine and proline metabolism: 9, 8
- One carbon pool by folate: 9, 7
- Terpenoid backbone biosynthesis: 9, 8
- Alanine, aspartate and glutamate metabolism: 8, 8
- Pyruvate metabolism: 8, 11
- Peptidoglycan biosynthesis: 7, 4
- Lysine biosynthesis: 7, 5
- Naphthalene degradation: 7, 2
- Ubiquinone and other terpenoid-quinone biosynthesis: 7, 2
- Propanoate metabolism: 6, 11
- Tryptophan metabolism: 6, 3
- Fatty acid elongation: 6, 1
- Fructose and mannose metabolism: 6, 6
- Anthocyanin biosynthesis: 6, 1
- Pentose and glucuronate interconversions: 6, 7
- Histidine metabolism: 6, 6
- Thiamine metabolism: 6, 7
- Sphingolipid metabolism: 4, 3
- Primary bile acid biosynthesis: 4, 1
- Atrazine degradation: 4, 3
- Retinol metabolism: 4, 2
- Valine, leucine and isoleucine degradation: 4, 2
- Phenylalanine metabolism: 3, 3
- Geraniol degradation: 3, 1
- Glyoxylate and dicarboxylate metabolism: 3, 4
- Chloroalkane and chloroalkene degradation: 3, 2
- Drug metabolism - cytochrome P450: 3, 1
- Glutathione metabolism: 3, 3
- Tyrosine metabolism: 3, 2
- D-Glutamine and D-glutamate metabolism: 3, 3
- Limonene and pinene degradation: 2, 1
- Methane metabolism: 2, 4
- Vitamin B6 metabolism: 2, 1
- Taurine and hypotaurine metabolism: 2, 5
- Fatty Acid Degradation: 2, 2
- Steroid biosynthesis: 2, 1
- Riboflavin metabolism: 2, 1
- Carbon fixation in photosynthetic organisms: 2, 2
- Ether lipid metabolism: 2, 1
- superpathway of chorismate metabolism: 2, 1
- Polycyclic aromatic hydrocarbon degradation: 2, 1
- D-Alanine metabolism: 2, 3
- Carotenoid biosynthesis: 2, 2
- Glycerolipid metabolism: 2, 4
- Glycosphingolipid biosynthesis - ganglio series: 2, 2
- Benzoate degradation: 2, 2
- Zeatin biosynthesis: 2, 1
- Drug metabolism - other enzymes: 2, 2
- S-adenosyl-L-methionine cycle I: 1, 1
- (aminomethyl)phosphonate degradation: 1, 1
- beta-Alanine metabolism: 1, 1
- Phosphonate and phosphinate metabolism: 1, 1
- pyruvate fermentation to opines: 1, 1
- L-proline biosynthesis II (from arginine): 1, 2
- poly(ribitol phosphate) wall teichoic acid biosynthesis I (B. subtilis): 1, 1
- fructan biosynthesis: 1, 2
- glycerol degradation I: 1, 1
- citrate lyase activation: 1, 1
- Clavulanic acid biosynthesis: 1, 1
- Aminobenzoate degradation: 1, 1
- Synthesis and degradation of ketone bodies: 1, 1
- Phenylalanine, tyrosine and tryptophan biosynthesis: 1, 2
- Lysine degradation: 1, 0
- Flavone and flavonol biosynthesis: 1, 1
- Butanoate metabolism: 1, 1
- Streptomycin biosynthesis: 1, 2
- rubber biosynthesis: 1, 1
- Nitrogen metabolism: 1, 1
- sophoraflavanone G biosynthesis: 1, 1
- heterolactic fermentation: 1, 1
- ATP biosynthesis: 1, 5
- Citrate cycle (TCA cycle): 1, 2
- Lipopolysaccharide biosynthesis: 1, 1
- superpathway of methylglyoxal degradation: 1, 1
- dibenzothiophene desulfurization: 1, 1
- lactose degradation II: 1, 1
- Cyanoamino acid metabolism: 1, 1
- Metabolism of xenobiotics by cytochrome P450: 1, 1
- Ascorbate and aldarate metabolism: 1, 1
- L-methionine salvage from L-homocysteine: 1, 1
- vicianin bioactivation: 1, 1
- L-lysine biosynthesis V: 1, 1
- Styrene degradation: 1, 1
- C5-Branched dibasic acid metabolism: 1, 1
- sedoheptulose bisphosphate bypass: 1, 3
- pentose phosphate pathway (oxidative branch) I: 1, 1
- 2'-deoxymugineic acid phytosiderophore biosynthesis: 1, 1
- superpathway of pentose and pentitol degradation: 1, 1
- L-leucine degradation I: 1, 0
- L-isoleucine degradation I: 1, 0
- enterobacterial common antigen biosynthesis: 1, 0

Biomass reaction GramPositiveBiomass auto biomass: 41.2914 ATP + 0.00793966 NAD + 0.00793966 NADP + 0.00793966 CoA + 0.00793966 FAD + 0.00793966 Pyridoxal phosphate + 0.00793966 S-Adenosyl-L-methionine + 0.261005 L-Glutamate + 0.00793966 Heme + 0.00793966 Mn2+ + 0.409331 Glycine + 0.00793966 Zn2+ + 0.267561 L-Alanine + 0.0424026 GTP + 0.323695 L-Lysine + 0.148326 L-Aspartate + 0.00793966 GSH + 0.00793966 Sulfate + 0.193398 L-Arginine + 0.0261242 CTP + 0.261005 L-Glutamine + 0.216753 L-Serine + 0.00793966 TPP + 0.00793966 Cu2+ + 0.113498 L-Methionine + 0.0282247 UTP + 0.00793966 Ca2+ + 0.0544956 L-Tryptophan + 0.176189 L-Phenylalanine + 41.257 H+ + 0.11104 L-Tyrosine + 0.056954 L-Cysteine + 0.00793966 Tetrahydrofolate + 0.00793966 Cl- + 0.34746 L-Leucine + 0.0169944 dATP + 0.00793966 Putrescine + 0.0819482 L-Histidine + 0.161028 L-Proline + 0.148326 L-Asparagine + 0.00793966 Co2+ + 0.307716 L-Valine + 0.186842 L-Threonine + 0.00793966 Calomide + 0.00793966 10-Formyltetrahydrofolate + 0.00793966 K+ + 0.00793966 Riboflavin + 0.0098827 dGTP + 0.00793966 Mg + 0.00793966 Spermidine + 0.270429 L-Isoleucine + 0.00793966 5-Methyltetrahydrofolate + 0.0098827 dCTP + 0.0169944 TTP + 0.00793966 Siroheme + 0.00180606 Bactoprenyl diphosphate + 0.00793966 Fe2+ + 0.00793966 fe3 + 0.00180606 tcam + 0.00793966 ACP + 0.00793966 2-Demethylmenaquinone 8 + 0.00793966 Menaquinone 8 + 0.00858713 phosphatidylethanolamine dioctadecanoyl + 0.00858713 Phosphatidylglycerol dioctadecanoyl + 0.00793966 Ubiquinone-8 + 0.00180606 Peptidoglycan polymer (n subunits) + 0.00180606 glycerol teichoic acid (n=45), linked, unsubstituted + 0.00180606 glycerol teichoic acid (n=45), linked, D-ala substituted + 0.00180606 glycerol teichoic acid (n=45), linked, glucose substituted + 0.00858713 Diisoheptadecanoylphosphatidylethanolamine + 0.00858713 Dianteisoheptadecanoylphosphatidylethanolamine + 0.00858713 Diisoheptadecanoylphosphatidylglycerol + 0.00858713 Dianteisoheptadecanoylphosphatidylglycerol + 0.00180606 Stearoyllipoteichoic acid (n=24), linked, unsubstituted + 0.00180606 Isoheptadecanoyllipoteichoic acid (n=24), linked, unsubstituted + 0.00180606 Anteisoheptadecanoyllipoteichoic acid (n=24), linked, unsubstituted + 0.00180606 Stearoyllipoteichoic acid (n=24), linked, glucose substituted + 0.00180606 Isoheptadecanoyllipoteichoic acid (n=24), linked, glucose substituted + 0.00180606 Anteisoheptadecanoyllipoteichoic acid (n=24), linked, glucose substituted + 0.00180606 Stearoyllipoteichoic acid (n=24), linked, N-acetyl-D-glucosamine + 0.00180606 Isoheptadecanoyllipoteichoic acid (n=24), linked, N-acetyl-D-glucosamine + 0.00180606 Anteisoheptadecanoyllipoteichoic acid (n=24), linked, N-acetyl-D-glucosamine + 0.00180606 Stearoyllipoteichoic acid (n=24), linked, D-alanine substituted + 0.00180606 Isoheptadecanoyllipoteichoic acid (n=24), linked, D-alanine substituted + 0.00180606 Anteisoheptadecanoyllipoteichoic acid (n=24), linked, D-alanine substituted + 0.00858713 Stearoylcardiolipin (B. subtilis) + 0.00858713 Isoheptadecanoylcardiolipin (B. subtilis) + 0.00858713 Anteisoheptadecanoylcardiolipin (B. subtilis) + Protein biosynthesis + DNA replication + RNA transcription => 45.354 H2O + 41.257 ADP + 41.2491 Phosphate + 0.1849 PPi + 0.00793966 Dimethylbenzimidazole + 0.00793966 Cobinamide + Biomass + 0.00793966 apo-ACP + 0.00722423 Peptidoglycan polymer (n-1 subunits)